One subsystem of Automatically generated model for Zebrafish-Muscle-wt - Zebrafish-Muscle-wt (SimonLammmm/ad-pd-retinoid), a genome-scale metabolic model of an organism or community that the file does not name: 7 reactions.
The model file names no subsystems; reactions are grouped by the subsystem or pathway that their identifiers have in BiGG, VMH, KEGG or MetaCyc, so a group may be only a fragment of its pathway.

- H2O [cytoplasm] + 1-alkyl 2-acteylglycerol 3-phosphocholine, Platelet-activating factor [cytoplasm] <-> Acetate [cytoplasm] + 1-Alkyl-sn-glycero-3-phosphocholine [membrane]. 1-Alkyl-2-acetyl-sn-glycero-3-phosphocholine acetohydrolase [plasma membrane] (EC 3.1.1.47), no gene assigned.
- Acetyl-CoA [endoplasmic reticulum lumen] + 1-Alkyl-sn-glycero-3-phosphocholine [membrane] <-> Coenzyme A [endoplasmic reticulum lumen] + 1-alkyl 2-acteylglycerol 3-phosphocholine, Platelet-activating factor [membrane]. Acetyl-CoA:1-alkyl-sn-glycero-3-phosphocholine 2-O-acetyltransferase [endoplasmic reticulum membrane] (EC 2.3.1.67), no gene assigned.
- H2O [extracellular space] + 2-Acyl-1-alkyl-sn-glycero-3-phosphocholine [membrane] <-> R-COOH [extracellular space] + 1-Alkyl-sn-glycero-3-phosphocholine [membrane]. Plasmanylcholine 2-acylhydrolase [extracellular] (EC 3.1.1.4), no gene assigned.
- H2O [extracellular space] + Plasmenylethanolamine [membrane] <-> R-COOH [extracellular space] + 1-Alkenylglycerophosphoethanolamine [membrane]. Plasmenylethanolamine 2-acylhydrolase [extracellular] (EC 3.1.1.4), no gene assigned.
- H2O [cytoplasm] + Plasmenylethanolamine [membrane] <-> R-COOH [cytoplasm] + 1-Alkenylglycerophosphoethanolamine [membrane]. Plasmenylethanolamine 2-acylhydrolase [cytosol] (EC 3.1.1.4), no gene assigned.
- CMP [cytoplasm] + Plasmenylethanolamine [membrane] <-> CDPethanolamine C11H19N4O11P2 [cytoplasm] + 1-Alkenyl-2-acylglycerol [membrane]. aminoalcoholphosphotransferase (AAPT1) [plasma membrane] (EC 2.7.8.1), no gene assigned.
- H2O [cytoplasm] + 2-Acyl-1-alkyl-sn-glycero-3-phosphocholine [membrane] -> R-COOH [cytoplasm] + 1-Alkyl-sn-glycero-3-phosphocholine [membrane]. Plasmanylcholine 2-acylhydrolase [cytosol] (EC 3.1.1.4), no gene assigned.

Subsystem: Ether lipid metabolism